One subsystem of AGORA2 Escherichia coli P0299483 1, a genome-scale metabolic model of Escherichia coli P0299483 1, version 2.01: 4 reactions and 3 genes.

- Dimethylallyl diphosphate + Isopentenyl diphosphate -> Geranyl diphosphate + Diphosphate in the cytosol. Dimethylallyltranstransferase (EC 2.5.1.1), encoded by unknown gene and ECP02994831_RS03225 and unknown gene and ECP02994831_RS19165. Rhea 22411; KEGG R01658; MetaNetX MNXR97512.
- Geranyl diphosphate + Isopentenyl diphosphate -> Farnesyl diphosphate + Diphosphate in the cytosol. Geranyltranstransferase (EC 2.5.1.10), encoded by unknown gene and ECP02994831_RS19165 and unknown gene and ECP02994831_RS03225. Rhea 19364; KEGG R02003; MetaNetX MNXR99634.
- Farnesyl diphosphate + Isopentenyl diphosphate -> 2-trans,6-trans,10-trans-geranylgeranyl diphosphate(3-) + Diphosphate in the cytosol. Farnesyltranstransferase (EC 2.5.1.29), encoded by ECP02994831_RS19165. MetaNetX MNXR55435.
- Farnesyl diphosphate + Isopentenyl diphosphate -> Diphosphate + trans,trans,cis-Geranylgeranyl diphosphate in the cytosol. Farnesyltranstransferase (Trans, Trans, Cis-Geranylgeranyl Diphosphate-Generating) (EC 2.5.1.-), encoded by ECP02994831_RS01965. MetaNetX MNXR99666.

Genes: ECP02994831_RS03225, ECP02994831_RS19165, ECP02994831_RS01965

Subsystem: Cholesterol metabolism